One subsystem of AGORA2 Escherichia coli O104 H4 str 2011C 3493, a genome-scale metabolic model of Escherichia coli O104 H4 str 2011C 3493, version 2.01: 6 reactions and 3 genes.

reaction | equation | compartment | EC | gene rule | PMID
7-alpha-hydroxysteroid dehydrogenase | Cholate + NAD+ <=> 3alpha,12alpha-Dihydroxy-7-oxo-5beta-cholanate + H+ + NADH | cytosol | - | - | -
7-alpha hydroxysteroid dehydrogenase, NAD+ dependent, cholate specific, periplasmatic | Cholate [periplasm] + NAD+ [cytosol] <=> 3alpha,12alpha-Dihydroxy-7-oxo-5beta-cholanate [periplasm] + H+ [cytosol] + NADH [cytosol] | several | - | - | -
7-alpha hydroxysteroid dehydrogenase, NAD+ dependent, chenodeoxycholate specific, periplasmatic | chenodeoxycholate [periplasm] + NAD+ [cytosol] <=> 7-Dehydrochenodeoxycholate [periplasm] + H+ [cytosol] + NADH [cytosol] | several | - | - | -
Glycodeoxycholate hydrolysis by bile salt hydrolase (EC 3.5.1.24), periplasmatic | Glycodeoxycholic Acid + H2O => deoxycholic acid + Glycine + H+ | periplasm | - | - | -
rxn03289 | 3alpha,7alpha,12alpha,24-Tetrahydroxy-5beta-cholestanoyl-CoA + NAD+ <=> 3alpha,7alpha,12alpha-trihydroxy-24-oxo-5beta-cholestan-26-oyl-CoA(4-) + H+ + NADH | cytosol | - | O3K_24635 or YP_006779385.1 or O3K_07790 | -
Taurodeoxycholate hydrolysis by bile salt hydrolase (EC 3.5.1.24), periplasmatic | H2O + Taurodeoxycholic acid => deoxycholic acid + Taurine | periplasm | - | - | -

Subsystem: Bile acid metabolism